One subsystem of Path2Models BMID000000141370, a genome-scale metabolic model of Roseiflexus castenholzii (strain DSM 13941 / HLO8): 1 reaction and 2 genes.
The model assigns no subsystems; reactions are grouped by the KEGG pathway of their KEGG reaction, so a group may be only a fragment of its pathway. Arrows are two-way because the pipeline did not curate directions.

1. chorismate hydroxymutase, EC 5.4.4.2, 5.4.99.6
   chorismate(2-) <-> isochorismate(2-)  (intracellular)
   Genes: Rcas_4216 or MetaCyc_GH89_4271_MONOMER

Genes: Rcas_4216, MetaCyc_GH89_4271_MONOMER

Subsystem: Biosynthesis of siderophore group nonribosomal peptides